One subsystem of filtered-Reactions.tbl (DriesClose/Validation-PaRMMoSaHN), a genome-scale metabolic model of an organism or community that the file does not name: 3 reactions and 2 genes.

reaction | equation | compartment | EC | gene rule | PMID
hydrogen-peroxide:hydrogen-peroxide oxidoreductase | 2 H2O2 -> 2 H2O + O2 | cytosol | 1.11.1.6, 1.11.1.21 | OCPOBL_13460 or OCPOBL_14280 | -
methanol:hydrogen-peroxide oxidoreductase | H2O2 + Methanol -> 2 H2O + Formaldehyde | cytosol | 1.11.1.6, 1.11.1.21 | OCPOBL_13460 or OCPOBL_14280 | -
Hydorogen-peroxide:hydrogen-peroxide oxidoreductase | 4 O2 + 2 3-Hydroxyanthranilate -> 2 H+ + 2 H2O2 + 2 O2- + Cinnavalininate | cytosol | 1.11.1.6, 1.11.1.21 | OCPOBL_13460 or OCPOBL_14280 | -

Genes: OCPOBL_13460, OCPOBL_14280

Subsystem: PWY2